824.5 (emmamglass/Bacterial_Pathogens_GENRE_Database): beta-Alanine metabolism
Organism: Campylobacter gracilis
4 reactions and 5 genes.
The model file names no subsystems; reactions are grouped by the subsystem or pathway that their identifiers have in BiGG, VMH, KEGG or MetaCyc, so a group may be only a fragment of its pathway.
The model names genes by KEGG entries, such as sme:SMa0151. These are probably homologs, not this organism's own genes.

- Malonyl-CoA + H+ => CO2 + Acetyl-CoA in the cytosol. Malonyl-CoA Decarboxylase (EC 4.1.1.9), encoded by sme:SMa0151.
- L-Aspartate + H+ => beta-Alanine + CO2 in the cytosol. L-Aspartate 1-Carboxy-Lyase (Beta-Alanine-Forming) (EC 4.1.1.11, 4.1.1.15), encoded by hey:MWE_1561 or cgra:CGRAC_0259.
- ATP + beta-Alanine + Pantoate => PPi + AMP + 2 H+ + PAN in the cytosol. Pantoate:Beta-Alanine Ligase (Amp-Forming) (EC 6.3.2.1), encoded by cgra:CGRAC_0548.
- 3-Aminopropanal + H2O + NAD <=> NADH + 2 H+ + beta-Alanine in the cytosol. 3-aminopropanal:NAD+ oxidoreductase (EC 1.2.1.-, 1.2.1.19, 1.2.1.3), encoded by cgra:CGRAC_0397.